One subsystem of Klebsiella_oxytoca_Metacyc (JunGeng/Microbiota-D3), a genome-scale metabolic model of Klebsiella oxytoca: 4 reactions and 7 genes.

- L-alanyl-gamma-D-glutamyl-meso-2,6-diaminopimeloyl-D-alanine + H2O => D-alanine + L-alanyl-gamma-D-glutamyl-meso-diaminopimelate in the system. peptidoglycan LD-carboxypeptidase;muramoyltetrapeptide carboxypeptidase;L,D-carboxypeptidase (EC 3.4.17.13), encoded by WP_004122922.1 or WP_014229799.1 or WP_025107227.1 or WP_047723644.1.
- L-alanyl-gamma-D-glutamyl-meso-diaminopimelate + H2O => L-alanyl-D-glutamate + meso-diaminopimelate in the system. murein tripeptide amidase, encoded by WP_004850230.1.
- L-alanyl-D-glutamate <=> L-alanyl-L-glutamate in the system. L-Ala-D/L-Glu epimerase (EC 5.1.1.20), encoded by WP_032749410.1.
- L-alanyl-L-glutamate + H2O => L-glutamate + L-alanine in the system. alanylglutamate dipeptidase (EC 3.4.13.18), encoded by WP_025107264.1.

Genes: WP_004850230.1, WP_025107264.1, WP_032749410.1, WP_004122922.1, WP_014229799.1, WP_025107227.1, WP_047723644.1

Subsystem: muropeptide degradation